One subsystem of 37330.24 (emmamglass/ProbioticsAndWomensHealth), a genome-scale metabolic model of Nocardia nova: 20 reactions and 95 genes.
The model file names no subsystems; reactions are grouped by the subsystem or pathway that their identifiers have in BiGG, VMH, KEGG or MetaCyc, so a group may be only a fragment of its pathway.
Identifiers like mche:BB28_06810 are KEGG genes, often of other species, which seem to stand in for this genome's matching genes.

1. rxn03864, EC 1.1.1.-
   2-Hydroxycyclohexane-1-carboxyl-CoA + NAD → 2-Oxocyclohexane-1-carbonyl-CoA + NADH + H+  (cytosol)
   Genes: mche:BB28_06810 or roa:Pd630_LPD06961 or mxe:MYXE_11090 or gom:D7316_01714 or swi:Swit_0378 or msd:MYSTI_04826 or gru:GCWB2_06305 or nsn:EXE58_13740 or toy:FO059_16065 or psee:FRP1_16425 or nno:NONO_c06760 or amyc:CU254_18605 or nno:NONO_c42120 or mgro:FZ046_12305

2. rxn03871, EC 3.1.2.-
   H2O + 2-Oxocyclohexane-1-carbonyl-CoA ⇌ H+ + Pimeloyl-CoA  (cytosol)
   Genes: gom:D7316_03208

3. pimeloyl-CoA:NAD+ oxidoreductase, EC 1.3.1.62
   Pimeloyl-CoA + NAD ⇌ 6-Carboxyhex-2-enoyl-CoA + NADH + H+  (cytosol)
   Genes: rme:Rmet_5530 or reh:H16_B0372

4. 4-Carboxymuconolactone carboxy-lyase, EC 4.1.1.44
   4-Carboxymuconolactone + H+ → CO2 + 3-oxoadipate-enol-lactone  (cytosol)
   Genes: mauu:NCTC10437_03956 or salf:SMD44_06950 or drg:H9K76_20715 or mhor:MSHOH_0917 or srw:TUE45_07247 or bof:FQV39_22350 or noa:BKM31_30655 or nno:NONO_c43130 or spzr:G5C33_14335 or mphl:MPHLCCUG_03778 or nno:NONO_c03430 or rsc:RCFBP_11121 or rbm:TEF_19220 or moc:BB934_22175

5. 4-Carboxymethylbut-3-en-4-olide enol-lactonohydrolase, EC 3.1.1.24
   3-oxoadipate-enol-lactone + H2O ⇌ 3-Oxoadipate + H+  (cytosol)
   Genes: chrm:FYK34_18825 or tpr:Tpau_0206 or pch:EY04_07170 or salf:SMD44_06950 or mrm:A7982_10377 or otk:C6570_04000 or mmar:MODMU_5105 or cdn:BN940_01306 or nno:NONO_c31660 or hlc:CHINAEXTREME15590 or srw:TUE45_07247 or salu:DC74_189 or bof:FQV39_22350 or sgs:AVL59_26155 or noa:BKM31_30655 or noh:G5V57_21005 or sgs:AVL59_28875 or slk:SLUN_04550 or abai:IMCC26256_11305 or nno:NONO_c10280 or lagg:B0E33_11180 or mvq:MYVA_5340 or mfla:GO485_27740 or emv:HQR01_07085 or amyc:CU254_06670 or pall:UYA_06145 or pri:PRIO_5896 or moc:BB934_22175

6. 2-Hydroxy-4-oxobutane-1,2,4-tricarboxylate 2,3-hydro-lyase, EC 4.2.1.83
   4-Carboxy-4-hydroxy-2-oxoadipate ⇌ 4-Oxalomesaconate + H2O  (cytosol)
   Genes: mse:Msed_1056 or sacs:SUSAZ_05460 or cmag:CBW24_02300

7. (S)-3-Hydroxybutanoyl-CoA:NADP+ oxidoreductase, EC 1.1.1.157
   NADPH + H+ + Acetoacetyl-CoA ⇌ NADP + (S)-3-Hydroxybutyryl-CoA  (cytosol)
   Genes: nno:NONO_c13720 or ncy:NOCYR_5050 or nno:NONO_c46790

8. rxn03896, EC 6.2.1.-
   Hexahydrobenzoic acid + ATP + CoA → Cyclohexane-1-carboxyl-CoA + PPi + AMP + H+  (cytosol)
   Genes: gor:KTR9_2784 or paut:Pdca_39820 or gom:D7316_02119 or gru:GCWB2_11645 or sphp:LH20_19430

9. 4-Hydroxy-4-Methyl-2-Oxoglutarate Pyruvate-Lyase (Pyruvate-Forming), EC 4.1.3.17
   Parapyruvate ⇌ 2 Pyruvate  (cytosol)
   Genes: stre:GZL_00903 or miu:ABE85_00270

10. 4-Carboxy-4-Hydroxy-2-Oxoadipate Oxaloacetate-Lyase (Pyruvate-Forming), EC 4.1.3.17
   4-Carboxy-4-hydroxy-2-oxoadipate ⇌ Pyruvate + Oxaloacetate  (cytosol)
   Genes: stre:GZL_00903 or miu:ABE85_00270

11. Catechol:oxygen 2,3-oxidoreductase(decyclizing), EC 1.13.11.2
   O2 + Catechol → 2-Hydroxymuconic semialdehyde + H+  (cytosol)
   Genes: svc:STVA_42970 or nno:NONO_c44050

12. 2-Hydroxymuconate-Semialdehyde Formylhydrolase, EC 3.7.1.9
   H2O + 2-Hydroxymuconic semialdehyde → Formate + H+ + Oxopent-4-enoate  (cytosol)
   Genes: paga:PAGA_a1999 or pat:Patl_0074 or aeh:Mlg_2456

13. 2,3-dihydroxybenzenesulfonate 2,3-dioxygenase, EC 1.13.11.2
   3-Sulfocatechol + H2O + O2 → 2-Hydroxymuconate + 2 H+ + Sulfite  (cytosol)
   Genes: svc:STVA_42970 or nno:NONO_c44050

14. 4-oxalocrotonate tautomerase, EC 5.3.2.-, 5.3.2.6
   2-Hydroxymuconate ⇌ 4-Oxalocrotonate  (cytosol)
   Genes: boc:BG90_4602 or metr:BSY238_1550

15. 3-hydroxybenzoate,NADH:oxygen oxidoreductase (6-hydroxylating), EC 1.14.13.24
   3-Hydroxybenzoate + NADH + O2 + H+ → H2O + NAD + Gentisate  (cytosol)
   Genes: nfr:ERS450000_00740 or ssyi:EKG83_21250

16. benzoate 1,2-dioxygenase, EC 1.14.12.10
   NADH + O2 + H+ + Benzoate → cis-1,2-dihydroxybenzoate + NAD  (cytosol)
   Genes: bdl:AK34_5716 or rhb:NY08_2277 or rhz:RHPLAN_32520

17. rxn03898, EC 1.14.12.10
   NADPH + O2 + H+ + Benzoate → NADP + cis-1,2-dihydroxybenzoate  (cytosol)
   Genes: bdl:AK34_5716 or rhb:NY08_2277 or rhz:RHPLAN_32520

18. 2-Pyrone-4,6-dicarboxylate lactonohydrolase, EC 3.1.1.57
   2-Pyrone-4,6-dicarboxylate + H2O ⇌ 4-Carboxy-2-hydroxyhexa-2,4-dienedioate + H+  (cytosol)
   Genes: shum:STHU_14070

19. 3-hydroxypimeloyl-CoA:NAD+ oxidoreductase, EC 1.1.1.259
   3-Hydroxypimelyl-CoA + NAD ⇌ 3-Ketopimelyl-CoA + NADH + H+  (cytosol)
   Genes: nno:NONO_c02870 or svi:Svir_30240 or cbw:RR42_s3042 or nno:NONO_c43850

20. dicarboxylate 3oxoacyl-coa thiolase (c7:0), EC 2.3.1.-
   3-Ketopimelyl-CoA + CoA ⇌ Glutaryl-CoA + Acetyl-CoA  (cytosol)
   Genes: nno:NONO_c43070 or gru:GCWB2_06295 or nno:NONO_c13420 or roa:Pd630_LPD09186 or nno:NONO_c75070 or gor:KTR9_2791 or nno:NONO_c63080 or nno:NONO_c43390 or bsol:FSW04_25125 or nno:NONO_c61440 or nno:NONO_c10910

Subsystem: Benzoate degradation